One subsystem of KBase model GCF_000204135.1, a genome-scale metabolic model of Chlamydia pecorum E58: 30 reactions and 8 genes.
The model file names no subsystems; reactions are grouped by the subsystem or pathway that their identifiers have in BiGG, VMH, KEGG or MetaCyc, so a group may be only a fragment of its pathway.

1. biotin-carboxyl-carrier-protein:carbon-dioxide ligase (ADP-forming), EC 6.3.4.14
   ATP + H2CO3 + Holo-[carboxylase] ⇌ ADP + Phosphate + H+ + Carboxybiotin-carboxyl-carrier protein  (cytosol)
   Genes: G5S_RS04175 and G5S_RS04170

2. Dodecanoyl-[acyl-carrier protein]:malonyl-CoA C-acyltransferase(decarboxylating, oxoacyl- and enoyl-reducing), EC 1.3.1.9, 2.3.1.86
   NADH + 2 H+ + (2E)-Dodecenoyl-[acp] → NAD + Dodecanoyl-ACP  (cytosol)
   Genes: G5S_RS03235

3. dodecanoyl-[acyl-carrier-protein]:malonyl-[acyl-carrier-protein] C-acyltransferase (decarboxylating), EC 2.3.1.179, 2.3.1.180, 2.3.1.41
   Dodecanoyl-ACP + Malonyl-acyl-carrierprotein- → CO2 + 3-oxotetradecanoyl-acp + ACP  (cytosol)
   Genes: G5S_RS00530 and G5S_RS03700

4. (3R)-3-Hydroxytetradecanoyl-[acyl-carrier-protein]:NADP+ oxidoreductase, EC 1.1.1.100, 2.3.1.85, 2.3.1.86
   NADP + HMA ⇌ NADPH + 3-oxotetradecanoyl-acp  (cytosol)
   Genes: G5S_RS03710

5. [Acyl-carrier-protein] acetyltransferase
   CoA + H+ + hexadecanoyl-acp ⇌ Palmitoyl-CoA + ACP  (cytosol)
   Genes: G5S_RS03705

6. Malonyl-CoA:[acyl-carrier-protein] S-malonyltransferase, EC 2.3.1.39, 2.3.1.85, 2.3.1.86
   H+ + Malonyl-CoA + ACP ⇌ CoA + Malonyl-acyl-carrierprotein-  (cytosol)
   Genes: G5S_RS03705

7. butyryl-[acyl-carrier protein]:malonyl-[acyl-carrier-protein] C-acyltransferase (decarboxylating), EC 2.3.1.179, 2.3.1.180, 2.3.1.41
   Butyryl-ACP + Malonyl-acyl-carrierprotein- → CO2 + 3-Oxohexanoyl-[acp] + ACP  (cytosol)
   Genes: G5S_RS00530 and G5S_RS03700

8. (3R)-3-Hydroxyhexanoyl-[acyl-carrier-protein]:NADP+ oxidoreductase, EC 1.1.1.100, 2.3.1.85, 2.3.1.86
   NADP + D-3-Hydroxyhexanoyl-[acp] ⇌ NADPH + 3-Oxohexanoyl-[acp]  (cytosol)
   Genes: G5S_RS03710

9. acetyl-CoA:[acyl-carrier-protein] S-acetyltransferase, EC 2.3.1.179, 2.3.1.180, 2.3.1.38
   Acetyl-CoA + ACP ⇌ CoA + Acetyl-ACP  (cytosol)
   Genes: G5S_RS00530 and G5S_RS03700

10. Acyl-[acyl-carrier-protein]:malonyl-[acyl-carrier-protein] C-acyltransferase (decarboxylating), EC 2.3.1.179, 2.3.1.180, 2.3.1.41
   Malonyl-acyl-carrierprotein- + Acetyl-ACP → CO2 + Acetoacetyl-ACP + ACP  (cytosol)
   Genes: G5S_RS00530 and G5S_RS03700

11. (3R)-3-Hydroxybutanoyl-[acyl-carrier protein]:NADP+ oxidoreductase, EC 1.1.1.100, 2.3.1.85, 2.3.1.86
   NADP + (R)-3-Hydroxybutanoyl-[acyl-carrier protein] ⇌ NADPH + Acetoacetyl-ACP  (cytosol)
   Genes: G5S_RS03710

12. fatty-acyl-ACP synthase (n-C14:0ACP), mitochondrial
   H2O + 2 NADP + CO2 + Myristoyl-ACP + ACP → 2 NADPH + 2 H+ + Dodecanoyl-ACP + Malonyl-acyl-carrierprotein-  (cytosol)

13. hexanoyl-[acyl-carrier protein]:malonyl-[acyl-carrier-protein] C-acyltransferase (decarboxylating), EC 2.3.1.179, 2.3.1.180, 2.3.1.41
   H+ + Hexanoyl-ACP + Malonyl-acyl-carrierprotein- → CO2 + 3-oxooctanoyl-acp + ACP  (cytosol)
   Genes: G5S_RS00530 and G5S_RS03700

14. (3R)-3-Hydroxyoctanoyl-[acyl-carrier-protein]:NADP+ oxidoreductase, EC 1.1.1.100, 2.3.1.85, 2.3.1.86
   NADP + (R)-3-Hydroxyoctanoyl-[acyl-carrier protein] ⇌ NADPH + H+ + 3-oxooctanoyl-acp  (cytosol)
   Genes: G5S_RS03710

15. Decanoyl-[acyl-carrier protein]:malonyl-[acyl-carrier-protein] C-acyltransferase (decarboxylating), EC 2.3.1.179, 2.3.1.180, 2.3.1.41
   Decanoyl-ACP + Malonyl-acyl-carrierprotein- → CO2 + 3-oxododecanoyl-acp + ACP  (cytosol)
   Genes: G5S_RS00530 and G5S_RS03700

16. (3R)-3-Hydroxydodecanoyl-[acyl-carrier-protein]:NADP+ oxidoreductase, EC 1.1.1.100, 2.3.1.85, 2.3.1.86
   NADP + D-3-Hydroxydodecanoyl-[acp] ⇌ NADPH + 3-oxododecanoyl-acp  (cytosol)
   Genes: G5S_RS03710

17. Tetradecanoyl-[acyl-carrier protein]:malonyl-[acyl-carrier-protein] C-acyltransferase (decarboxylating), EC 2.3.1.179, 2.3.1.180, 2.3.1.41
   Myristoyl-ACP + Malonyl-acyl-carrierprotein- → CO2 + 3-oxohexadecanoyl-acp + ACP  (cytosol)
   Genes: G5S_RS00530 and G5S_RS03700

18. (3R)-3-Hydroxypalmitoyl-[acyl-carrier-protein]:NADP+ oxidoreductase, EC 1.1.1.100, 2.3.1.85, 2.3.1.86
   NADP + R-3-hydroxypalmitoyl-acyl-carrierprotein- ⇌ NADPH + 3-oxohexadecanoyl-acp  (cytosol)
   Genes: G5S_RS03710

19. Octanoyl-[acyl-carrier protein]:malonyl-[acyl-carrier-protein] C-acyltransferase (decarboxylating), EC 2.3.1.179, 2.3.1.180, 2.3.1.41
   Octanoyl-ACP + Malonyl-acyl-carrierprotein- → CO2 + 3-oxodecanoyl-acp + ACP  (cytosol)
   Genes: G5S_RS00530 and G5S_RS03700

20. (3R)-3-Hydroxydecanoyl-[acyl-carrier-protein]:NADP+ oxidoreductase, EC 1.1.1.100, 2.3.1.85, 2.3.1.86
   NADP + (R)-3-Hydroxydecanoyl-[acyl-carrier protein] ⇌ NADPH + H+ + 3-oxodecanoyl-acp  (cytosol)
   Genes: G5S_RS03710

21. Decanoyl-[acyl-carrier protein]:malonyl-CoA C-acyltransferase(decarboxylating, oxoacyl- and enoyl-reducing), EC 1.3.1.9, 2.3.1.86
   NADH + 2 H+ + (2E)-Decenoyl-[acp] → NAD + Decanoyl-ACP  (cytosol)
   Genes: G5S_RS03235

22. Butyryl-[acyl-carrier protein]:malonyl-CoA C-acyltransferase(decarboxylating, oxoacyl- and enoyl-reducing), EC 1.3.1.9, 2.3.1.86
   NADH + 2 H+ + But-2-enoyl-[acyl-carrier protein] → NAD + Butyryl-ACP  (cytosol)
   Genes: G5S_RS03235

23. rxn07579, EC 1.3.1.-, 1.3.1.9
   NADH + H+ + (2E)-Octadecenoyl-[acp] ⇌ NAD + Stearoyl-[acyl-carrier protein]  (cytosol)
   Genes: G5S_RS03235

24. fatty-acid--CoA ligase (hexadecenoate), peroxisomal
   ATP + CoA + hexadecenoate → PPi + AMP + Hexadecenoyl-CoA  (cytosol)
   Genes: G5S_RS00500

25. Octanoyl-[acyl-carrier protein]:malonyl-CoA C-acyltransferase(decarboxylating, oxoacyl- and enoyl-reducing), EC 1.3.1.9, 2.3.1.86
   NADH + H+ + (2E)-Octenoyl-[acp] → NAD + Octanoyl-ACP  (cytosol)
   Genes: G5S_RS03235

26. Palmitate:CoA ligase (AMP-forming), EC 6.2.1.3
   ATP + CoA + Palmitate → PPi + AMP + H+ + Palmitoyl-CoA  (cytosol)
   Genes: G5S_RS00500

27. Hexadecanoyl-[acyl-carrier protein]:malonyl-CoA C-acyltransferase(decarboxylating, oxoacyl- and enoyl-reducing), EC 1.3.1.9, 2.3.1.86
   NADH + H+ + (2E)-Hexadecenoyl-[acp] → NAD + hexadecanoyl-acp  (cytosol)
   Genes: G5S_RS03235

28. Tetradecanoyl-[acyl-carrier protein]:malonyl-CoA C-acyltransferase(decarboxylating, oxoacyl- and enoyl-reducing), EC 1.3.1.9, 2.3.1.86
   NADH + 2 H+ + (2E)-Tetradecenoyl-[acp] → NAD + Myristoyl-ACP  (cytosol)
   Genes: G5S_RS03235

29. Hexanoyl-[acyl-carrier protein]:malonyl-CoA C-acyltransferase(decarboxylating, oxoacyl- and enoyl-reducing), EC 1.3.1.9, 2.3.1.86
   NADH + H+ + (2E)-Hexenoyl-[acp] → NAD + Hexanoyl-ACP  (cytosol)
   Genes: G5S_RS03235

30. Myristicoyl-CoA desaturase (n-C14:0CoA -> n-C14:1CoA)
   2 H2O + NADP + Tetradecenoyl-CoA → NADPH + O2 + 2 H+ + Myristoyl-CoA  (cytosol)

Genes: G5S_RS00530, G5S_RS03700, G5S_RS04175, G5S_RS04170, G5S_RS03235, G5S_RS03705, G5S_RS03710, G5S_RS00500

Subsystem: Fatty acid biosynthesis